Mergem of model_cgriseus translated to metanetx (mergem v1.1.0) (natJimenez/eukaryo_methods): Indole alkaloid biosynthesis
Organism: an organism or community that the file does not name
5 reactions.
The model file names no subsystems; reactions are grouped by the subsystem or pathway that their identifiers have in BiGG, VMH, KEGG or MetaCyc, so a group may be only a fragment of its pathway.

reaction | equation | compartment | EC | gene rule | PMID
16-Epivellosimine <=> Vellosimine | 16-Epivellosimine <=> Vellosimine | cytoplasmic | - | - | -
Strictosidine aglycone <=> Dialdehyde | Strictosidine aglycone <=> Dialdehyde | cytoplasmic | - | - | -
Dialdehyde + H+ <=> 4,21-Dehydrocorynantheine aldehyde + H2O | Dialdehyde + H+ <=> 4,21-Dehydrocorynantheine aldehyde + H2O | cytoplasmic | - | - | -
4,21-Dehydrocorynantheine aldehyde <=> 4,21-Dehydrogeissoschizine | 4,21-Dehydrocorynantheine aldehyde <=> 4,21-Dehydrogeissoschizine | cytoplasmic | - | - | -
4,21-Dehydrogeissoschizine <=> Cathenamine | 4,21-Dehydrogeissoschizine <=> Cathenamine | cytoplasmic | - | - | -